Lysine biosynthesis in Gardnerella vaginalis
Subsystem of 2702.169 (emmamglass/bacterialvaginosis_interactions), a genome-scale metabolic model of Gardnerella vaginalis. It holds 3 reactions and 6 genes.
The model file names no subsystems; reactions are grouped by the subsystem or pathway that their identifiers have in BiGG, VMH, KEGG or MetaCyc, so a group may be only a fragment of its pathway.
The model names genes by KEGG entries, such as sanw:G7063_06460. These are probably homologs, not this organism's own genes.

1. Udp-N-Acetylmuramoyl-L-Alanyl-D-Glutamate:(L)-Meso-2,6-Diaminoheptanedioate Gamma-Ligase (Adp-Forming) (rxn02011_c), EC 6.3.2.13
   meso-2,6-Diaminopimelate + UDP-N-acetylmuramoyl-L-alanyl-D-glutamate + ATP -> UDP-N-acetylmuramoyl-L-alanyl-D-gamma-glutamyl-meso-2-6-diaminopimelate + ADP + Phosphate + H+  (cytosol)
   Genes: sanw:G7063_06460 or smur:BWP33_05770 or bad:BAD_1085

2. UDP-N-acetylmuramoyl-L-alanyl-D-glutamyl-meso-2,6-diaminopimeloyl-D-alanyl-D-alanine synthetase (rxn13914_c), EC 6.3.2.10, 6.3.2.15
   Ala-Ala + ATP + UDP-N-acetylmuramoyl-L-alanyl-D-gamma-glutamyl-meso-2-6-diaminopimelate <-> UDP-N-acetylmuramoyl-L-alanyl-D-glutamyl-6-carboxy-L-lysyl-D-alanyl- D-alanine + ADP + Phosphate + H+  (cytosol)
   Genes: slac:SKTS_14590 or gvh:HMPREF9231_1087

3. N-Succinyl-LL-2,6-diaminoheptanedioate amidohydrolase (rxn01973_c), EC 3.5.1.18
   N-Succinyl-L-2,6-diaminopimelate + H2O <-> Succinate + LL-2,6-Diaminopimelate  (cytosol)
   Genes: sgo:SGO_0459